Vitamin B6 metabolism in Staphylococcus cohnii hu-01
Subsystem of AGORA 1.03 Staphylococcus cohnii hu-01, a genome-scale metabolic model of Staphylococcus cohnii hu-01. It holds 7 reactions and 6 genes.

- D-Erythrose 4-phosphate + H2O + NAD+ ⇌ 4-Phospho-D-erythronate + 2 H+ + NADH in the cytosol. Erythrose 4-phosphate dehydrogenase (EC 1.2.1.72), encoded by g.213837.CDS.932.
- Glyceraldehyde 3-phosphate + L-glutamine + D-ribulose 5-phosphate(2-) → L-glutamate(1-) + 3 H2O + H+ + phosphate + Pyridoxal 5-phosphate in the cytosol. Pyridoxine biosynthesis glutamine amidotransferase, encoded by g.213837.CDS.1364 or g.213837.CDS.1005.
- L-glutamate(1-) + 2-Oxo-3-hydroxy-4-phosphobutanoate ⇌ 2-Oxoglutarate + O-Phospho-4-hydroxy-L-threonine in the cytosol. O-Phospho-4-hydroxy-L-threonine:2-oxoglutarate aminotransferase (EC 2.6.1.52), encoded by g.213837.CDS.547.
- H2O + O-Phospho-4-hydroxy-L-threonine → 4-Hydroxy-L-threonine + phosphate in the cytosol. 4-Hydroxy-L-threonine synthase (EC 4.2.3, 4.2.3.1), encoded by g.213837.CDS.5094.
- ATP + Pyridoxamine → ADP + H+ + Pyridoxamine 5-phosphate in the cytosol. Pyridoxamine Kinase (EC 2.7.1.35), encoded by g.213837.CDS.5299.
- ATP + Pyridoxal → ADP + H+ + Pyridoxal 5-phosphate in the cytosol. Pyridoxal Kinase (EC 2.7.1.35), encoded by g.213837.CDS.5299.
- ATP + Pyridoxine → ADP + H+ + Pyridoxine 5-phosphate in the cytosol. Pyridoxine Kinase (EC 2.7.1.35), encoded by g.213837.CDS.5299.